One subsystem of AGORA2 Providencia stuartii FDAARGOS 87, a genome-scale metabolic model of Providencia stuartii FDAARGOS 87, version 2.01: 4 reactions and 4 genes.
Reactions are grouped by the subsystem they have in other AGORA2 strains.

1. arabinose-5-phosphate isomerase, EC 5.3.1.13
   D-ribulose 5-phosphate(2-) ⇌ D-Arabinose 5-phosphate  (cytoplasm)
   Genes: Providencia_stuartii_FDAARGOS_87__.RAST.CDS.3268

2. L-arabinitol:NADP oxidoreductase, EC 1.1.1.21
   L-arabinitol + NADP+ ⇌ L-arabinose + H+ + NADPH  (cytoplasm)
   Genes: Providencia_stuartii_FDAARGOS_87__.RAST.CDS.208

3. D-mannonate hydrolyase, EC 4.2.1.8
   D-Mannonate → 2-Dehydro-3-deoxy-D-gluconate + H2O  (cytoplasm)
   Genes: Providencia_stuartii_FDAARGOS_87__.RAST.CDS.2380

4. 2-dehydro-3-deoxygluconokinase, EC 2.7.1.178, 2.7.1.45
   2-Dehydro-3-deoxy-D-gluconate + ATP → 2-Dehydro-3-deoxy-D-gluconate 6-phosphate + ADP + H+  (cytoplasm)
   Genes: Providencia_stuartii_FDAARGOS_87__.RAST.CDS.4133

Subsystem: Pentose and glucuronate interconversions